glutaryl-CoA degradation in Serinicoccus marinus
Subsystem of Serinicoccus-marinus (paromita98/RECONSTRUCTION-OF-GENOME-SCALE-METABOLIC-MODEL), a genome-scale metabolic model of Serinicoccus marinus. It holds 25 reactions and 8 genes.

1. Acetyl-CoA:acetyl-CoA C-acetyltransferase (rxn00178_c0), EC 2.3.1.9
   2 Acetyl-CoA <=> CoA + Acetoacetyl-CoA  (cytosol)
   Genes: NZ_CP043808_1_1685026_1683836 or NZ_CP043808_1_2551709_2550525 or NZ_CP043808_1_568861_567644

2. (S)-3-Hydroxybutanoyl-CoA:NAD+ oxidoreductase (rxn01451_c0), EC 1.1.1.35
   NAD + (S)-3-Hydroxybutyryl-CoA <=> H+ + NADH + Acetoacetyl-CoA  (cytosol)
   Genes: NZ_CP043808_1_235633_234791 or NZ_CP043808_1_659720_661366

3. butanoyl-CoA:acetyl-CoA C-butanoyltransferase (rxn00874_c0), EC 2.3.1.9, 2.3.1.16
   Acetyl-CoA + Butyryl-CoA <=> CoA + 3-Oxohexanoyl-CoA  (cytosol)
   Genes: NZ_CP043808_1_2551709_2550459 or NZ_CP043808_1_568861_567644

4. (S)-Hydroxyhexanoyl-CoA:NAD+ oxidoreductase (rxn03249_c0), EC 1.1.1.211
   NAD + (S)-Hydroxyhexanoyl-CoA <=> H+ + NADH + 3-Oxohexanoyl-CoA  (cytosol)
   Genes: NZ_CP043808_1_235633_234791 or NZ_CP043808_1_659720_661366

5. Glutaryl-CoA:(acceptor) 2,3-oxidoreductase (decarboxylating) (rxn01802_c0), EC 1.3.8.6
   H+ + FAD + Glutaryl-CoA => CO2 + Crotonyl-CoA + FADH2  (cytosol)
   Genes: NZ_CP043808_1_1190269_1189148 or NZ_CP043808_1_3218600_3217449

6. (S)-3-Hydroxybutanoyl-CoA hydro-lyase (rxn02167_c0), EC 4.2.1.150
   (S)-3-Hydroxybutyryl-CoA <=> H2O + Crotonyl-CoA  (cytosol)

7. (3R)-3-Hydroxybutanoyl-CoA hydro-lyase (rxn02168_c0), EC 4.2.1.150
   (R)-3-Hydroxybutanoyl-CoA <=> H2O + Crotonyl-CoA  (cytosol)

8. rxn03874 (rxn03874_c0), EC 4.2.1.150
   H2O + H+ + Crotonyl-CoA <=> 3-Hydroxybutanoyl-CoA  (cytosol)

9. (S)-3-Hydroxyhexadecanoyl-CoA:NAD+ oxidoreductase (rxn03239_c0), EC 1.1.1.211
   NAD + (S)-3-Hydroxyhexadecanoyl-CoA <=> H+ + NADH + 3-Oxopalmitoyl-CoA  (cytosol)
   Genes: NZ_CP043808_1_235633_234791 or NZ_CP043808_1_659720_661366

10. (S)-3-Hydroxydodecanoyl-CoA:NAD+ oxidoreductase (rxn03242_c0), EC 1.1.1.211
   NAD + (S)-3-Hydroxydodecanoyl-CoA <=> H+ + NADH + 3-Oxododecanoyl-CoA  (cytosol)
   Genes: NZ_CP043808_1_235633_234791 or NZ_CP043808_1_659720_661366

11. (S)-Hydroxydecanoyl-CoA:NAD+ oxidoreductase (rxn03244_c0), EC 1.1.1.211
   NAD + (S)-Hydroxydecanoyl-CoA <=> H+ + NADH + 3-Oxodecanoyl-CoA  (cytosol)
   Genes: NZ_CP043808_1_235633_234791 or NZ_CP043808_1_659720_661366

12. (S)-Hydroxyoctanoyl-CoA:NAD+ oxidoreductase (rxn03246_c0), EC 1.1.1.211
   NAD + (S)-Hydroxyoctanoyl-CoA <=> H+ + NADH + 3-Oxooctanoyl-CoA  (cytosol)
   Genes: NZ_CP043808_1_235633_234791 or NZ_CP043808_1_659720_661366

13. 3alpha,7alpha,24-trihydroxy-5beta-cholestanoyl-CoA:NAD+ oxidoreductase (rxn03287_c0), EC 1.1.1.35
   NAD + 3alpha,7alpha,24-Trihydroxy-5beta-cholestanoyl-CoA <=> H+ + NADH + 3alpha,7alpha-Dihydroxy-5beta-24-oxocholestanoyl-CoA  (cytosol)
   Genes: NZ_CP043808_1_235633_234791 or NZ_CP043808_1_659720_661366

14. 3alpha,7alpha,12alpha,24-tetrahydroxy-5beta-cholestanoyl-CoA:NAD+ oxidoreductase (rxn03289_c0), EC 1.1.1.35
   NAD + 3alpha,7alpha,12alpha,24-Tetrahydroxy-5beta-cholestanoyl-CoA <=> H+ + NADH + 3alpha,7alpha,12alpha-Trihydroxy-5beta-24-oxocholestanoyl-CoA  (cytosol)
   Genes: NZ_CP043808_1_235633_234791 or NZ_CP043808_1_659720_661366

15. 3alpha,7alpha,12alpha,24-tetrahydroxy-5beta-cholestanoyl-CoA:NAD+ oxidoreductase (rxn15495_c0), EC 1.1.1.35
   NAD + (24R,25R)-3alpha,7alpha,12alpha,24-Tetrahydroxy-5beta-cholestan-26- oyl-CoA <=> H+ + NADH + 3alpha,7alpha,12alpha-Trihydroxy-5beta-24-oxocholestanoyl-CoA  (cytosol)
   Genes: NZ_CP043808_1_235633_234791 or NZ_CP043808_1_659720_661366

16. (3S)-3-Hydroxyacyl-CoA:NAD+ oxidoreductase (rxn03860_c0), EC 1.1.1.35
   NAD + (Hydroxymethylphenyl)succinyl-CoA <=> H+ + NADH + Benzoylsuccinyl-CoA  (cytosol)
   Genes: NZ_CP043808_1_235633_234791 or NZ_CP043808_1_659720_661366

17. (S)-3-hydroxyacyl-CoA:NAD+ oxidoreductase (rxn04750_c0), EC 1.1.1.35
   H+ + NADH + 3-Oxoadipyl-CoA => NAD + (3S)-3-Hydroxyadipyl-CoA  (cytosol)
   Genes: NZ_CP043808_1_235633_234791 or NZ_CP043808_1_659720_661366

18. (3S)-3-Hydroxyacyl-CoA:NAD+ oxidoreductase (rxn06037_c0), EC 1.1.1.211
   NAD + (S)-3-Hydroxyacyl-CoA <=> H+ + NADH + 3-Oxoacyl-CoA  (cytosol)
   Genes: NZ_CP043808_1_235633_234791 or NZ_CP043808_1_659720_661366

19. (S)-3-Hydroxytetradecanoyl-CoA:NAD+ oxidoreductase (rxn06777_c0), EC 1.1.1.211
   H+ + NADH + 3-Oxotetradecanoyl-CoA => NAD + (S)-3-Hydroxytetradecanoyl-CoA  (cytosol)
   Genes: NZ_CP043808_1_235633_234791 or NZ_CP043808_1_659720_661366

20. rxn07680 (rxn07680_c0), EC 1.1.1.211
   NAD + 3-Hydroxy-OPC8-CoA <=> H+ + NADH + 3-Oxo-OPC8-CoA  (cytosol)
   Genes: NZ_CP043808_1_235633_234791 or NZ_CP043808_1_659720_661366

21. rxn07684 (rxn07684_c0), EC 1.1.1.211
   NAD + 3-Hydroxy-OPC6-CoA <=> H+ + NADH + 3-Oxo-OPC6-CoA  (cytosol)
   Genes: NZ_CP043808_1_235633_234791 or NZ_CP043808_1_659720_661366

22. rxn07688 (rxn07688_c0), EC 1.1.1.211
   NAD + 3-Hydroxy-OPC4-CoA <=> H+ + NADH + 3-Oxo-OPC4-CoA  (cytosol)
   Genes: NZ_CP043808_1_235633_234791 or NZ_CP043808_1_659720_661366

23. 3-hydroxy-5-methylhex-4-enoyl-CoA:NAD+ oxidoreductase (rxn07883_c0), EC 1.1.1.35
   NAD + 3-Hydroxy-5-methylhex-4-enoyl-CoA <=> H+ + NADH + 5-Methyl-3-oxo-4-hexenoyl-CoA  (cytosol)
   Genes: NZ_CP043808_1_235633_234791 or NZ_CP043808_1_659720_661366

24. 3-hydroxyacyl-CoA dehydrogenase (3-oxooctadecanoyl-CoA) (rxn08700_c0), EC 1.1.1.35
   NAD + (S)-3-Hydroxyoctadecanoyl-CoA => H+ + NADH + 3-Oxostearoyl-CoA  (cytosol)
   Genes: NZ_CP043808_1_235633_234791 or NZ_CP043808_1_659720_661366

25. 3-Hydroxy-2-methylpropanoate:NAD+ oxidoreductase (rxn15510_c0), EC 1.1.1.35
   NAD + (2R)-3-hydroxy-2-methylpropanoate <=> H+ + NADH + (2S)-2-methyl-3-oxopropanoate  (cytosol)
   Genes: NZ_CP043808_1_235633_234791 or NZ_CP043808_1_659720_661366